Pantothenate and CoA biosynthesis - Helicobacter pylori F32
KEGG pathway heq00770
Organism: Helicobacter pylori F32 (Prokaryotes > Bacteria > Campylobacterota > Helicobacter)
Projected from a reference pathway through KEGG orthologs, so not all of it need apply to this organism.
Class: Metabolism > Metabolism of cofactors and vitamins

## Coenzyme A biosynthesis, pantothenate => CoA (module M00120, complete in this genome)
(1) Pantothenate => D-4'-Phosphopantothenate. ATP + Pantothenate <=> ADP + D-4'-Phosphopantothenate (R03018, EC 2.7.1.33). Catalysed by type III pantothenate kinase: HPF32_0828.
(2) D-4'-Phosphopantothenate => (R)-4'-Phosphopantothenoyl-L-cysteine. CTP + D-4'-Phosphopantothenate + L-Cysteine <=> CMP + Diphosphate + (R)-4'-Phosphopantothenoyl-L-cysteine (R04231, EC 6.3.2.5). Catalysed by phosphopantothenoylcysteine decarboxylase / phosphopantothenate---cysteine ligase: dfp (HPF32_0808).
(3) (R)-4'-Phosphopantothenoyl-L-cysteine => Pantetheine 4'-phosphate. (R)-4'-Phosphopantothenoyl-L-cysteine <=> Pantetheine 4'-phosphate + CO2 (R03269, EC 4.1.1.36). Catalysed by phosphopantothenoylcysteine decarboxylase / phosphopantothenate---cysteine ligase: dfp.
(4) Pantetheine 4'-phosphate <=> Dephospho-CoA. ATP + Pantetheine 4'-phosphate <=> Diphosphate + Dephospho-CoA (R03035, EC 2.7.7.3). Catalysed by pantetheine-phosphate adenylyltransferase: coaD (HPF32_1362).
(5) Dephospho-CoA => CoA. ATP + Dephospho-CoA <=> ADP + CoA (R00130, EC 2.7.1.24). Catalysed by dephospho-CoA kinase: coaE (HPF32_0799).

## Pantothenate biosynthesis, valine/L-aspartate => pantothenate (module M00119, partly present)
(1) L-Valine <=> 3-Methyl-2-oxobutanoic acid. L-Valine + 2-Oxoglutarate <=> 3-Methyl-2-oxobutanoic acid + L-Glutamate (R01214, EC 2.6.1.42). Catalysed by branched-chain amino acid aminotransferase: ilvE (HPF32_1355).
(2) 3-Methyl-2-oxobutanoic acid => 2-Dehydropantoate. 5,10-Methylenetetrahydrofolate + 3-Methyl-2-oxobutanoic acid + H2O <=> Tetrahydrofolate + 2-Dehydropantoate (R01226, EC 2.1.2.11). Catalysed by 3-methyl-2-oxobutanoate hydroxymethyltransferase: panB (HPF32_0919).
(3) 2-Dehydropantoate <=> (R)-Pantoate. Reaction R02472. No gene is listed for this step.
(4) New starting compound: L-Aspartate => beta-Alanine. L-Aspartate <=> beta-Alanine + CO2 (R00489, EC 4.1.1.11). Catalysed by aspartate 1-decarboxylase: panD (HPF32_1281).
(5) (R)-Pantoate + beta-Alanine => Pantothenate. ATP + (R)-Pantoate + beta-Alanine <=> AMP + Diphosphate + Pantothenate (R02473, EC 6.3.2.1). Catalysed by pantoate--beta-alanine ligase: panC (HPF32_0006).

## Further reactions
  CoA + Apo-[acyl-carrier protein] => Acyl-carrier protein + Adenosine 3',5'-bisphosphate. CoA + Apo-[acyl-carrier protein] <=> Adenosine 3',5'-bisphosphate + Acyl-carrier protein (R01625, EC 2.7.8.7). Catalysed by holo-[acyl-carrier protein] synthase: acpS (HPF32_0775).
  (S)-2-Acetolactate => (R)-2,3-Dihydroxy-3-methylbutanoate. (R)-2,3-Dihydroxy-3-methylbutanoate + NADP+ <=> (S)-2-Acetolactate + NADPH + H+ (R04439, EC 1.1.1.86). Catalysed by ketol-acid reductoisomerase: ilvC (HPF32_0974).
  Pantetheine => Pantetheine 4'-phosphate. ATP + Pantetheine <=> ADP + Pantetheine 4'-phosphate (R02971, EC 2.7.1.33). Catalysed by type III pantothenate kinase: HPF32_0828.
  N-((R)-Pantothenoyl)-L-cysteine => (R)-4'-Phosphopantothenoyl-L-cysteine. ATP + N-((R)-Pantothenoyl)-L-cysteine <=> ADP + (R)-4'-Phosphopantothenoyl-L-cysteine (R04391, EC 2.7.1.33). Catalysed by type III pantothenate kinase: HPF32_0828.

## Modules complete in this genome
  Coenzyme A biosynthesis, pantothenate => CoA (M00120)
